One subsystem of AGORA2 Cutibacterium acnes HL005PA4, a genome-scale metabolic model of Cutibacterium acnes HL005PA4, version 2.01: 11 reactions and 18 genes.

1. 2-Hydroxybutyrate:NAD+ Oxidoreductase, EC 1.1.1.27
   2-Hydroxybutyrate + NAD+ <=> 2-Oxobutanoate + H+ + NADH  (cytosol)
   Genes: HMPREF9597_RS10400 or WP_002515491.1 or HMPREF9597_RS04260 or HMPREF9597_RS08820

2. Acetoacetyl Coenzyme A:Acetate Coa-Transferase, EC 6.2.1.16
   Acetoacetate + ATP + CoA => Acetoacetyl-CoA + AMP + Diphosphate  (cytosol)
   Genes: unknown gene and (HMPREF9597_RS10715 or HMPREF9597_RS00285 or HMPREF9597_RS02200)

3. ATP:branched-chain-fatty-acid 1-phosphotransferase
   ATP + H+ + Isobutyrate, 2-Methylpropanoate <=> 2-Methylpropanoyl phosphate + ADP  (cytosol)
   Genes: WP_002514581.1

4. Methylmalonyl-CoA mutase, EC 5.4.99.2
   Succinyl-CoA <=> (R)-methylmalonyl-CoA(5-)  (cytosol)
   Genes: WP_002515157.1 or HMPREF9597_RS03005

5. methylmalonyl-CoA epimerase, EC 5.1.99.1
   (R)-methylmalonyl-CoA(5-) <=> (S)-methylmalonyl-CoA(5-)  (cytosol)
   Genes: WP_002513611.1

6. S 2 Methyl 3 oxopropanoyl CoA pyruvate carboxyltransferase
   (S)-methylmalonyl-CoA(5-) + Pyruvate <=> Oxaloacetate + Propanoyl-CoA  (cytosol)
   Genes: WP_002517819.1 or HMPREF9597_RS04780

7. Malonyl CoA pyruvate carboxytransferase
   Malonyl-CoA + Pyruvate <=> Acetyl-CoA + Oxaloacetate  (cytosol)
   Genes: WP_002517819.1 or HMPREF9597_RS04780

8. Phosphate acetyltransferase, EC 2.3.1.8
   phosphate + Propanoyl-CoA => CoA + Propanoyl phosphate  (cytosol)

9. Propionate kinase, EC 2.7.2.1
   ADP + Propanoyl phosphate <=> ATP + Propionate  (cytosol)

10. Acetate Coenzyme A Ligase (ADP-Forming), EC 6.2.1.13
   ATP + CoA + Propionate => ADP + phosphate + Propanoyl-CoA  (cytosol)
   Genes: unknown gene and (HMPREF9597_RS12400 or HMPREF9597_RS04360 or HMPREF9597_RS04365)

11. 3-Oxopropanoate:NADP+ oxidoreductase (decarboxylating, CoA-acetylating)
   CoA + 3-oxopropanoate + NADP+ <=> H+ + Malonyl-CoA + NADPH  (cytosol)
   Genes: HMPREF9597_RS07375 or WP_002517116.1

Genes: HMPREF9597_RS10400, WP_002515491.1, HMPREF9597_RS04260, HMPREF9597_RS08820, HMPREF9597_RS10715, HMPREF9597_RS00285, HMPREF9597_RS02200, HMPREF9597_RS12400, HMPREF9597_RS04360, HMPREF9597_RS04365, WP_002514581.1, WP_002517819.1, HMPREF9597_RS04780, WP_002513611.1, WP_002515157.1, HMPREF9597_RS03005, HMPREF9597_RS07375, WP_002517116.1

Subsystem: Propanoate metabolism